De Novo Triacylglycerol Biosynthesis TG(14:0/18:0/18:0) (SMP0064035, PW065045)

Organism: Mus musculus
Category: Metabolic

Description:
A triglyceride (TG, triacylglycerol, TAG, or triacylglyceride) is an ester derived from glycerol and three fatty acids. Triglycerides are the main constituents of body fat in humans and other animals, as well as vegetable fat. They are also present in the blood to enable the bidirectional transference of adipose fat and blood glucose from the liver, and are a major component of human skin oils (Wikipedia). De novo biosynthesis of triglycerides is also known as the phosphatidic acid pathway, and it is mainly associated with the liver and adipose tissue. All membrane-localized enzymes are coloured dark green in the image. First, dihydroxyacetone phosphate (or glycerone phosphate) from glycolysis is used by the cytosolic enzyme glycerol-3-phosphate dehydrogenase [NAD(+)] to synthesize sn-glycerol 3-phosphate. Second, the mitochondrial outer membrane enzyme glycerol-3-phosphate acyltransferase esterifies an acyl-group to the sn-1 position of sn-glycerol 3-phosphate to form 1-acyl-sn-glycerol 3-phosphate (lysophosphatidic acid or LPA). The next three steps are localized to the endoplasmic reticulum membrane. The enzyme 1-acyl-sn-glycerol-3-phosphate acyltransferase converts LPA into phosphatidic acid (1,2-diacyl-sn-glycerol 3-phosphate) by esterifying an acyl-group to the sn-2 position of the glycerol backbone. Next, magnesium-dependent phosphatidate phosphatase catalyzes the conversion of phosphatidic acid into diacylglycerol. Last, the enzyme diacylglycerol O-acyltransferase synthesizes triacylglycerol from diacylglycerol and a fatty acyl-CoA.

Steps:
1. NADH + Dihydroxyacetone phosphate + Hydrogen Ion => NAD + Glycerol 3-phosphate; catalysed by Glycerol-3-phosphate dehydrogenase [NAD(+)], cytoplasmic (Gpd1)
2. Tetradecanoyl-CoA + Glycerol 3-phosphate => Coenzyme A + LPA(14:0/0:0); catalysed by Glycerol-3-phosphate acyltransferase 1, mitochondrial (Gpam)
3. Transport: LPA(14:0/0:0) [Mitochondrial Outer Membrane] => LPA(14:0/0:0) [Endoplasmic Reticulum Membrane]
4. Stearoyl-CoA + LPA(14:0/0:0) => Coenzyme A + PA(14:0/18:0); catalysed by 1-acyl-sn-glycerol-3-phosphate acyltransferase beta (Agpat2)
5. Water + PA(14:0/18:0) => DG(14:0/18:0/0:0) + Phosphate; catalysed by Phosphatidate phosphatase LPIN1 (Lpin1)
6. DG(14:0/18:0/0:0) + Stearoyl-CoA => Coenzyme A + TG(14:0/18:0/18:0); catalysed by Diacylglycerol O-acyltransferase 1 (Dgat1)

Linked pathways:
Glycolysis via Dihydroxyacetone phosphate

Proteins:
Diacylglycerol O-acyltransferase 1 (Dgat1, Q9Z2A7); Glycerol-3-phosphate acyltransferase 1, mitochondrial (Gpam, Q61586); Phosphatidate phosphatase LPIN1 (Lpin1, Q91ZP3); 1-acyl-sn-glycerol-3-phosphate acyltransferase beta (Agpat2, Q8K3K7); Glycerol-3-phosphate dehydrogenase [NAD(+)], cytoplasmic (Gpd1, P13707)

Metabolites:
Coenzyme A; DG(14:0/18:0/0:0); Dihydroxyacetone phosphate; Glycerol 3-phosphate; Hydrogen Ion; LPA(14:0/0:0); NAD; NADH; PA(14:0/18:0); Phosphate; Stearoyl-CoA; TG(14:0/18:0/18:0); Tetradecanoyl-CoA; Water